One subsystem of Enterobacter-Hormaechei (paromita98/RECONSTRUCTION-OF-GENOME-SCALE-METABOLIC-MODEL), a genome-scale metabolic model of Enterobacter hormaechei: 4 reactions and 3 genes.

1. chorismate pyruvate-lyase (amino-accepting; anthranilate-forming), EC 4.1.3.27
   NH3 + Chorismate => H2O + H+ + Pyruvate + Anthranilate  (cytosol)
   Genes: (NZ_CP035385_1_2623160_2624719 or NZ_CP035385_1_2789225_2790550) and NZ_CP035385_1_4397604_4397044

2. Anthranilate:CoA ligase (AMP-forming), EC 6.2.1.32
   ATP + CoA + Anthranilate => PPi + AMP + Anthranilyl-CoA  (cytosol)

3. Chorismate pyruvate-lyase (amino-accepting), EC 4.1.3.27
   L-Glutamine + Chorismate => H+ + Pyruvate + L-Glutamate + Anthranilate  (cytosol)
   Genes: (NZ_CP035385_1_2623160_2624719 or NZ_CP035385_1_2789225_2790550) and NZ_CP035385_1_4397604_4397044

4. N-Methylanthranilate:CoA ligase (AMP-forming), EC 6.2.1.32
   ATP + CoA + N-Methylanthranilate => PPi + AMP + N-Methylanthraniloyl-CoA  (cytosol)

Genes: NZ_CP035385_1_2623160_2624719, NZ_CP035385_1_2789225_2790550, NZ_CP035385_1_4397604_4397044

Subsystem: 4-hydroxy-2(1H)-quinolone biosynthesis